# Biosynthesis of secondary metabolites - Parageobacillus caldoxylosilyticus (part 2 of 3)
KEGG pathway pcal01110
Organism: Parageobacillus caldoxylosilyticus (Prokaryotes > Bacteria > Bacilli > Parageobacillus)
The steps and any description are KEGG's general ones. This genome's genes are matched to them by orthology.

C10-C20 isoprenoid biosynthesis, bacteria (module M00364, complete in this genome):
Step 3: trans,trans-Farnesyl diphosphate + Isopentenyl diphosphate <=> Geranylgeranyl diphosphate. trans,trans-Farnesyl diphosphate + Isopentenyl diphosphate <=> Diphosphate + Geranylgeranyl diphosphate (R02061, EC 2.5.1.29). Catalysed by geranylgeranyl diphosphate synthase, type II: BV455_03031.

Cysteine biosynthesis, serine => cysteine (module M00021, complete in this genome):
Step 1: L-Serine <=> O-Acetyl-L-serine. L-Serine + Acetyl-CoA <=> O-Acetyl-L-serine + CoA (R00586, EC 2.3.1.30). Catalysed by serine O-acetyltransferase: cysE (BV455_01674).
Step 2: O-Acetyl-L-serine + Hydrogen sulfide <=> L-Cysteine. O-Acetyl-L-serine + Hydrogen sulfide <=> L-Cysteine + Acetate (R00897, EC 2.5.1.47). Catalysed by cysteine synthase: cysK_1 (BV455_00198), cysK_2 (BV455_01705).

Heme biosynthesis, plants and bacteria, glutamate => heme (module M00121, partly present):
Step 1: L-Glutamate <=> L-Glutamyl-tRNA(Glu). Reaction R05578. No gene is listed for this step.
Step 2: L-Glutamyl-tRNA(Glu) <=> (S)-4-Amino-5-oxopentanoate. Reaction R04109 (hemA), as in step 1 of module M00846.
Step 3: (S)-4-Amino-5-oxopentanoate <=> 5-Aminolevulinate. Reaction R02272 (hemL1, hemL), as in step 2 of module M00846.
Step 4: 5-Aminolevulinate <=> Porphobilinogen. Reaction R00036 (hemB), as in step 3 of module M00846.
Step 5: Porphobilinogen <=> Hydroxymethylbilane. Reaction R00084 (hemC), as in step 4 of module M00846.
Step 6: Hydroxymethylbilane <=> Uroporphyrinogen III. Reaction R03165 (BV455_02699, BV455_03679), as in step 5 of module M00846.
Step 7: Uroporphyrinogen III <=> Coproporphyrinogen III. Uroporphyrinogen III <=> Coproporphyrinogen III + 4 CO2 (R03197, EC 4.1.1.37). Catalysed by uroporphyrinogen decarboxylase: hemE (BV455_01095).
Step 8: Coproporphyrinogen III <=> Protoporphyrinogen IX. Coproporphyrinogen III + 2 S-Adenosyl-L-methionine <=> Protoporphyrinogen IX + 2 CO2 + 2 L-Methionine + 2 5'-Deoxyadenosine (R06895, EC 1.3.98.3). Catalysed by oxygen-independent coproporphyrinogen III oxidase: hemZ (BV455_01114), hemN (BV455_02832).
Step 9: Protoporphyrinogen IX <=> Protoporphyrin. Protoporphyrinogen IX + 3 Oxygen <=> Protoporphyrin + 3 Hydrogen peroxide (R03222, EC 1.3.3.4). Catalysed by protoporphyrinogen/coproporphyrinogen III oxidase: hemY (BV455_01093).
Step 10: Protoporphyrin <=> Heme. Protoporphyrin + Fe2+ <=> Heme + 2 H+ (R00310, EC 4.98.1.1). Catalysed by protoporphyrin/coproporphyrin ferrochelatase: hemH (BV455_01094).

Tryptophan biosynthesis, chorismate => tryptophan (module M00023, partly present):
Step 1: Chorismate <=> Anthranilate. Chorismate + Ammonia <=> Anthranilate + Pyruvate + H2O (R00985, EC 4.1.3.27). Catalysed by anthranilate synthase component I: pabB_2 (BV455_03208). Alternatively: Chorismate + L-Glutamine <=> Anthranilate + Pyruvate + L-Glutamate (R00986, EC 4.1.3.27). Catalysed by anthranilate synthase component I: pabB_2.
Step 2: Anthranilate <=> N-(5-Phospho-D-ribosyl)anthranilate. N-(5-Phospho-D-ribosyl)anthranilate + Diphosphate <=> Anthranilate + 5-Phospho-alpha-D-ribose 1-diphosphate (R01073, EC 2.4.2.18). Catalysed by anthranilate phosphoribosyltransferase: trpD (BV455_03209).
Step 3: N-(5-Phospho-D-ribosyl)anthranilate <=> 1-(2-Carboxyphenylamino)-1-deoxy-D-ribulose 5-phosphate (R03509, EC 5.3.1.24). Catalysed by phosphoribosylanthranilate isomerase: trpF (BV455_03211).
Step 4: 1-(2-Carboxyphenylamino)-1-deoxy-D-ribulose 5-phosphate <=> Indoleglycerol phosphate. 1-(2-Carboxyphenylamino)-1-deoxy-D-ribulose 5-phosphate <=> Indoleglycerol phosphate + CO2 + H2O (R03508, EC 4.1.1.48). Catalysed by indole-3-glycerol phosphate synthase: trpC (BV455_03210).
Step 5: Indoleglycerol phosphate <=> L-Tryptophan. L-Serine + Indoleglycerol phosphate <=> L-Tryptophan + D-Glyceraldehyde 3-phosphate + H2O (R02722, EC 4.2.1.20). Catalysed by tryptophan synthase alpha chain: trpA (BV455_03213); tryptophan synthase beta chain: trpB_1 (BV455_03212), trpB_2 (BV455_03465).

Ornithine-ammonia cycle (module M00978, partly present):
Step 1: Ammonia <=> L-Glutamine. ATP + L-Glutamate + Ammonia <=> ADP + Orthophosphate + L-Glutamine (R00253, EC 6.3.1.2). Catalysed by glutamine synthetase: glnA_1 (BV455_00069), glnA_2 (BV455_00526), glnA_4 (BV455_04018).
Step 2: L-Glutamine <=> Carbamoyl phosphate. 2 ATP + L-Glutamine + HCO3- + H2O <=> 2 ADP + Orthophosphate + L-Glutamate + Carbamoyl phosphate (R00575, EC 6.3.5.5). Catalysed by carbamoyl-phosphate synthase large subunit: carB_1 (BV455_00714), carB_2 (BV455_01003); carbamoyl-phosphate synthase small subunit: carA_1 (BV455_00715), carA_2 (BV455_01004).
Step 3: Carbamoyl phosphate <=> L-Citrulline. Carbamoyl phosphate + L-Ornithine <=> Orthophosphate + L-Citrulline (R01398, EC 2.1.3.3). Catalysed by ornithine carbamoyltransferase: argF (BV455_01002).
Step 4: L-Citrulline <=> N-(L-Arginino)succinate. ATP + L-Citrulline + L-Aspartate <=> AMP + Diphosphate + N-(L-Arginino)succinate (R01954, EC 6.3.4.5). Catalysed by argininosuccinate synthase: argG (BV455_02572).
Step 5: N-(L-Arginino)succinate <=> L-Arginine. N-(L-Arginino)succinate <=> Fumarate + L-Arginine (R01086, EC 4.3.2.1). Catalysed by argininosuccinate lyase: argH (BV455_00450), argH1 (BV455_02573).
Step 6: L-Arginine <=> CO2 + Ammonia. Reaction R13308. No gene is listed for this step.

Phenylalanine biosynthesis, chorismate => phenylpyruvate => phenylalanine (module M00024, partly present):
Step 1: Chorismate <=> Prephenate (R01715, EC 5.4.99.5). Catalysed by chorismate mutase: aroH (BV455_03207); chorismate mutase: BV455_02737; 3-deoxy-7-phosphoheptulonate synthase / chorismate mutase: aroF_1.
Step 2: Prephenate <=> Phenylpyruvate. Prephenate <=> Phenylpyruvate + H2O + CO2 (R01373, EC 4.2.1.51). Catalysed by prephenate dehydratase: pheA (BV455_02738).
Step 3: Phenylpyruvate <=> L-Phenylalanine. L-Phenylalanine + 2-Oxoglutarate <=> Phenylpyruvate + L-Glutamate (R00694, EC 2.6.1.1, 2.6.1.9). Catalysed by aspartate aminotransferase: BV455_03241; histidinol-phosphate aminotransferase: hisC.

Trehalose biosynthesis, D-glucose-1P => trehalose (module M00565, partly present):
Step 1: D-Glucose 1-phosphate <=> ADP-glucose. ATP + D-Glucose 1-phosphate <=> Diphosphate + ADP-glucose (R00948, EC 2.7.7.27). Catalysed by glucose-1-phosphate adenylyltransferase: glgC (BV455_02453), glgD (BV455_02454).
Step 2: ADP-glucose <=> Amylose. ADP-glucose + Amylose <=> ADP + Amylose (R02421, EC 2.4.1.21). Catalysed by starch synthase: glgA (BV455_02455).
Step 3: Amylose <=> Starch (R02110, EC 2.4.1.18). Catalysed by 1,4-alpha-glucan branching enzyme: glgB (BV455_02452).
Step 4: Starch <=> Maltodextrin. Reaction R11261. No gene is listed for this step.
Step 5: Maltodextrin <=> 1-alpha-D-[(1->4)-alpha-D-Glucosyl](n-1)-alpha-D-glucopyranoside. Reaction R01824. No gene is listed for this step.
Step 6: 1-alpha-D-[(1->4)-alpha-D-Glucosyl](n-1)-alpha-D-glucopyranoside <=> alpha,alpha-Trehalose. Reaction R11256. No gene is listed for this step.

Further reactions:
3-Oxo-OPC8-CoA <=> OPC6-CoA. OPC6-CoA + Acetyl-CoA <=> CoA + 3-Oxo-OPC8-CoA (R07891, EC 2.3.1.16). Catalysed by acetyl-CoA acyltransferase: fadA_1 (BV455_00532), fadA_2 (BV455_02309), fadA_3 (BV455_02557).
3-Oxo-OPC6-CoA <=> OPC4-CoA. OPC4-CoA + Acetyl-CoA <=> CoA + 3-Oxo-OPC6-CoA (R07895, EC 2.3.1.16). Catalysed by acetyl-CoA acyltransferase: fadA_1, fadA_2, fadA_3.
3-Oxo-OPC4-CoA <=> (+)-7-Isojasmonic acid CoA. (+)-7-Isojasmonic acid CoA + Acetyl-CoA <=> CoA + 3-Oxo-OPC4-CoA (R07899, EC 2.3.1.16). Catalysed by acetyl-CoA acyltransferase: fadA_1, fadA_2, fadA_3.
Acetyl-CoA <=> Acetoacetyl-CoA. 2 Acetyl-CoA <=> CoA + Acetoacetyl-CoA (R00238, EC 2.3.1.16, 2.3.1.9). Catalysed by acetyl-CoA C-acetyltransferase: thlA_1 (BV455_00018), mmgA (BV455_01899), thlA_2 (BV455_03972); acetyl-CoA acyltransferase: fadA_1, fadA_2, fadA_3.
2-Phosphoglycolate <=> Glycolate. 2-Phosphoglycolate + H2O <=> Glycolate + Orthophosphate (R01334, EC 3.1.3.18). Catalysed by phosphoglycolate phosphatase: BV455_00237.
Glycolate + Oxygen <=> Glyoxylate + Hydrogen peroxide (R00475, EC 1.1.3.15). Catalysed by glycolate dehydrogenase FAD-linked subunit: BV455_00192, BV455_01345; glycolate dehydrogenase iron-sulfur subunit: lutA_2 (BV455_01344).
Hydrogen peroxide <=> Oxygen. 2 Hydrogen peroxide <=> Oxygen + 2 H2O (R00009, EC 1.11.1.6). Catalysed by catalase: katA (BV455_02279).
Glycine <=> L-Serine. 5,10-Methylenetetrahydrofolate + Glycine + H2O <=> Tetrahydrofolate + L-Serine (R00945, EC 2.1.2.1). Catalysed by glycine hydroxymethyltransferase: glyA (BV455_01928).
Hydroxypyruvate <=> D-Glycerate. D-Glycerate + NAD+ <=> Hydroxypyruvate + NADH + H+ (R01388, EC 1.1.1.26). Catalysed by glyoxylate reductase: ghrB (BV455_02349).
Glycine <=> Ammonia. Glycine + Tetrahydrofolate + NAD+ <=> 5,10-Methylenetetrahydrofolate + Ammonia + CO2 + NADH + H+ (R01221, EC 1.4.1.27). Catalysed by glycine cleavage system P protein (glycine dehydrogenase) subunit 1: gcvPA (BV455_02994); glycine cleavage system P protein (glycine dehydrogenase) subunit 2: gcvPB (BV455_02995); dihydrolipoyl dehydrogenase: pdhD_1 (BV455_00805), pdhD_2 (BV455_03045), pdhD_3 (BV455_03383); glycine cleavage system T protein (aminomethyltransferase): gcvT (BV455_02993); glycine cleavage system H protein: gcvH (BV455_02312).
2-Methoxy-6-all-trans-polyprenyl-1,4-benzoquinol <=> 5-Methoxy-2-methyl-3-(all-trans-polyprenyl)benzene-1,4-diol. S-Adenosyl-L-methionine + 2-Methoxy-6-all-trans-polyprenyl-1,4-benzoquinol <=> S-Adenosyl-L-homocysteine + 5-Methoxy-2-methyl-3-(all-trans-polyprenyl)benzene-1,4-diol (R09737, EC 2.1.1.201). Catalysed by demethylmenaquinone methyltransferase / 2-methoxy-6-polyprenyl-1,4-benzoquinol methylase: ubiE_1.
D-Fructose 6-phosphate <=> D-Mannose 6-phosphate. D-Mannose 6-phosphate <=> D-Fructose 6-phosphate (R00772, EC 5.3.1.8). Catalysed by mannose-6-phosphate isomerase: yvyI (BV455_01826).
D-Mannose 6-phosphate <=> D-Mannose 1-phosphate (R01818, EC 5.4.2.8). Catalysed by phosphomannomutase / phosphoglucomutase: algC (BV455_01387).
D-Mannose 1-phosphate <=> GDP-mannose. GTP + D-Mannose 1-phosphate <=> Diphosphate + GDP-mannose (R00885, EC 2.7.7.13). Catalysed by mannose-1-phosphate guanylyltransferase: hddC (BV455_01390).
Anthraniloyl-CoA <=> 2-Methylquinolin-4-ol. Anthraniloyl-CoA + 2 Malonyl-CoA <=> 2-Methylquinolin-4-ol + 3 CO2 + 3 CoA (R12049, EC 2.3.1.-). Catalysed by acyl carrier protein: acpA (BV455_00682).
Indoleglycerol phosphate <=> Indole. Indoleglycerol phosphate <=> Indole + D-Glyceraldehyde 3-phosphate (R02340, EC 4.2.1.20). Catalysed by tryptophan synthase alpha chain: trpA; tryptophan synthase beta chain: trpB_1, trpB_2.
L-Methionine <=> S-Adenosyl-L-methionine. Orthophosphate + Diphosphate + S-Adenosyl-L-methionine <=> ATP + L-Methionine + H2O (R00177, EC 2.5.1.6). Catalysed by S-adenosylmethionine synthetase: metK (BV455_02482), BV455_04041.
Phosphoenolpyruvate <=> 3-Phosphonopyruvate (R00661, EC 5.4.2.9). Catalysed by phosphoenolpyruvate phosphomutase: pphA (BV455_03446).
3-Phosphonopyruvate <=> Phosphonoacetaldehyde. 3-Phosphonopyruvate <=> Phosphonoacetaldehyde + CO2 (R04053, EC 4.1.1.82). Catalysed by phosphonopyruvate decarboxylase: BV455_03447.
Fe-coproporphyrin III <=> Heme. Fe-coproporphyrin III + 2 S-Adenosyl-L-methionine <=> Heme + 2 CO2 + 2 5'-Deoxyadenosine + 2 L-Methionine (R12002, EC 1.3.98.6). Catalysed by AdoMet-dependent heme synthase: albA_1 (BV455_01025), albA_3 (BV455_03424).
Fe-coproporphyrin III <=> Heme. Fe-coproporphyrin III + 2 Hydrogen peroxide <=> Heme + 2 CO2 + 4 H2O (R11522, EC 1.3.98.5). Catalysed by hydrogen peroxide-dependent heme synthase: BV455_01880.
L-Arogenate <=> L-Phenylalanine. L-Arogenate <=> L-Phenylalanine + H2O + CO2 (R00691, EC 4.2.1.51). Catalysed by prephenate dehydratase: pheA.
trans,trans-Farnesyl diphosphate <=> di-trans,poly-cis-Undecaprenyl diphosphate. trans,trans-Farnesyl diphosphate + 8 Isopentenyl diphosphate <=> di-trans,poly-cis-Undecaprenyl diphosphate + 8 Diphosphate (R06447, EC 2.5.1.31). Catalysed by undecaprenyl diphosphate synthase: uppS (BV455_00620).
trans,trans-Farnesyl diphosphate <=> all-trans-Heptaprenyl diphosphate. trans,trans-Farnesyl diphosphate + 4 Isopentenyl diphosphate <=> all-trans-Heptaprenyl diphosphate + 4 Diphosphate (R09247, EC 2.5.1.30). Catalysed by heptaprenyl diphosphate synthase component 1: hepS (BV455_03200); heptaprenyl diphosphate synthase component 2: hepT (BV455_03202).
Acyl-carrier protein + Malonyl-CoA <=> Malonyl-[acyl-carrier protein]. Malonyl-CoA + Acyl-carrier protein <=> CoA + Malonyl-[acyl-carrier protein] (R01626, EC 2.3.1.39). Catalysed by [acyl-carrier-protein] S-malonyltransferase: fabD_1 (BV455_00684).
Acetyl-CoA <=> Malonyl-CoA. ATP + Acetyl-CoA + HCO3- <=> ADP + Orthophosphate + Malonyl-CoA (R00742, EC 6.4.1.2). Catalysed by acetyl-CoA carboxylase, biotin carboxylase subunit: cfiB_1 (BV455_00116), accC (BV455_03025); acetyl-CoA carboxylase carboxyl transferase subunit alpha: accA (BV455_02589); acetyl-CoA carboxylase carboxyl transferase subunit beta: accD_1 (BV455_02587); acetyl-CoA carboxylase biotin carboxyl carrier protein: yngHB (BV455_00115), accB (BV455_03024).
Acetaldehyde <=> Acetate. Acetaldehyde + NAD+ + H2O <=> Acetate + NADH + H+ (R00710, EC 1.2.1.3). Catalysed by aldehyde dehydrogenase (NAD+): gbsA_1 (BV455_03359), betB (BV455_03369), aldY (BV455_03750).
Acetate <=> Acetyl-CoA. ATP + Acetate + CoA <=> AMP + Diphosphate + Acetyl-CoA (R00235, EC 6.2.1.1). Catalysed by acetyl-CoA synthetase: acsA_2 (BV455_02530), acsA_3 (BV455_02541), acsA_4 (BV455_02570).
Propanoyl-CoA + Acetyl-CoA <=> 2-Methylacetoacetyl-CoA. Propanoyl-CoA + Acetyl-CoA <=> CoA + 2-Methylacetoacetyl-CoA (R00927, EC 2.3.1.16). Catalysed by acetyl-CoA acyltransferase: fadA_1, fadA_2, fadA_3.
cis-beta-D-Glucosyl-2-hydroxycinnamate <=> cis-2-Hydroxycinnamate. cis-beta-D-Glucosyl-2-hydroxycinnamate + H2O <=> cis-2-Hydroxycinnamate + D-Glucose (R04998, EC 3.2.1.21). Catalysed by beta-glucosidase: bglX_1 (BV455_02002), bglX_2 (BV455_03485).
Acetaldehyde <=> Acetate. Acetaldehyde + NADP+ + H2O <=> Acetate + NADPH + H+ (R00711, EC 1.2.1.-). Catalysed by aldehyde dehydrogenase: thcA (BV455_01917), acoD (BV455_02076).
Malonyl-CoA <=> Dodecanoyl-[acyl-carrier protein]. Malonyl-CoA + Acetyl-CoA <=> Dodecanoyl-[acyl-carrier protein] (R11671). Catalysed by 3-oxoacyl-[acyl-carrier protein] reductase: fabG_1 (BV455_00021), fabG_2 (BV455_00584), fabG_3 (BV455_00683), fabG_5 (BV455_00848), fabG_6 (BV455_02556), fabG_7 (BV455_02576), fabG_8 (BV455_03897), fabG_9 (BV455_03975); enoyl-[acyl-carrier protein] reductase I: fabI (BV455_00966); [acyl-carrier-protein] S-malonyltransferase: fabD_1.
L-Phenylalanine <=> Phenylpyruvate. L-Phenylalanine + H2O + NAD+ <=> Phenylpyruvate + Ammonia + NADH + H+ (R00688, EC 1.4.1.20). Catalysed by phenylalanine dehydrogenase: pdh (BV455_03379).
L-Aspartate <=> Oxaloacetate. L-Aspartate + 2-Oxoglutarate <=> Oxaloacetate + L-Glutamate (R00355, EC 2.6.1.1). Catalysed by aspartate aminotransferase: BV455_03241.
Oxaloacetate <=> Phosphoenolpyruvate. ATP + Oxaloacetate <=> ADP + Phosphoenolpyruvate + CO2 (R00341, EC 4.1.1.49). Catalysed by phosphoenolpyruvate carboxykinase (ATP): pckA (BV455_02481).
Phosphoenolpyruvate + Glycerone <=> Pyruvate + Glycerone phosphate (R01012, EC 2.7.1.121). Catalysed by phosphoenolpyruvate---glycerone phosphotransferase subunit DhaK: dhaK (BV455_00413).
sn-Glycerol 1-phosphate <=> Heptaprenylglyceryl phosphate. sn-Glycerol 1-phosphate + all-trans-Heptaprenyl diphosphate <=> Heptaprenylglyceryl phosphate + Diphosphate (R12699, EC 2.5.1.-). Catalysed by heptaprenylglyceryl phosphate synthase: pcrB (BV455_01450).
Heptaprenylglycerol <=> Diacetylheptaprenylglycerol. Heptaprenylglycerol + 2 Acetyl-CoA <=> Diacetylheptaprenylglycerol + 2 CoA (R12701, EC 2.3.1.-). Catalysed by heptaprenylglycerol acetyltransferase: dapH_2 (BV455_02187).
Pyruvate <=> Phosphoenolpyruvate. ATP + Pyruvate <=> ADP + Phosphoenolpyruvate (R00200, EC 2.7.1.40). Catalysed by pyruvate kinase: pyk_1 (BV455_02295), pyk_2 (BV455_02591).
Pyruvate <=> Acetyl-CoA. Pyruvate + CoA + NAD+ <=> Acetyl-CoA + CO2 + NADH + H+ (R00209, EC 1.2.1.104). Catalysed by pyruvate dehydrogenase E1 component subunit alpha: pdhA_1 (BV455_00808), pdhA_2 (BV455_02044); pyruvate dehydrogenase E1 component subunit beta: pdhB_1 (BV455_00807), pdhB_2 (BV455_02045); dihydrolipoyl dehydrogenase: pdhD_1, pdhD_2, pdhD_3; pyruvate dehydrogenase E2 component (dihydrolipoyllysine-residue acetyltransferase): pdhC_1 (BV455_00403), pdhC_2 (BV455_00806), pdhC_3 (BV455_02043), pdhC_5 (BV455_03382), pdhC_6 (BV455_03475).
Pyruvate <=> Acetyl-CoA. 2 Reduced ferredoxin + Acetyl-CoA + CO2 + 2 H+ <=> 2 Oxidized ferredoxin + Pyruvate + CoA (R01196, EC 1.2.7.1, 1.2.7.11). Catalysed by pyruvate ferredoxin oxidoreductase alpha subunit: porA (BV455_03681); pyruvate ferredoxin oxidoreductase gamma subunit: porC (BV455_03680); 2-oxoglutarate/2-oxoacid ferredoxin oxidoreductase subunit alpha: korA (BV455_00573); 2-oxoglutarate/2-oxoacid ferredoxin oxidoreductase subunit beta: korB (BV455_00572).
Dopamine <=> 3,4-Dihydroxyphenylacetaldehyde. Dopamine + H2O + Oxygen <=> 3,4-Dihydroxyphenylacetaldehyde + Ammonia + Hydrogen peroxide (R04300, EC 1.4.3.4). Catalysed by monoamine oxidase: rebO (BV455_02448).
L-Tyrosine <=> 3-(4-Hydroxyphenyl)pyruvate. L-Tyrosine + H2O + Oxygen <=> 3-(4-Hydroxyphenyl)pyruvate + Ammonia + Hydrogen peroxide (R00729, EC 1.4.3.2). Catalysed by L-amino-acid oxidase: rebO.
L-Tyrosine <=> 3-(4-Hydroxyphenyl)pyruvate. L-Tyrosine + 2-Oxoglutarate <=> 3-(4-Hydroxyphenyl)pyruvate + L-Glutamate (R00734, EC 2.6.1.1, 2.6.1.9). Catalysed by aspartate aminotransferase: BV455_03241; histidinol-phosphate aminotransferase: hisC.
L-Tyrosine <=> 3-(4-Hydroxyphenyl)pyruvate. L-Tyrosine + H2O + NAD+ <=> 3-(4-Hydroxyphenyl)pyruvate + Ammonia + NADH + H+ (R09830, EC 1.4.1.20). Catalysed by phenylalanine dehydrogenase: pdh.
Dimethylallyl diphosphate <=> tRNA containing 6-isopentenyladenosine. Dimethylallyl diphosphate + tRNA adenine <=> Diphosphate + tRNA containing 6-isopentenyladenosine (R01122, EC 2.5.1.75). Catalysed by tRNA dimethylallyltransferase: miaA (BV455_00540).
Dimethylallyl diphosphate <=> 1-Hydroxy-2-methyl-2-butenyl 4-diphosphate. Dimethylallyl diphosphate + 2 Oxidized ferredoxin + H2O <=> 1-Hydroxy-2-methyl-2-butenyl 4-diphosphate + 2 Reduced ferredoxin + 2 H+ (R08210, EC 1.17.7.4). Catalysed by 4-hydroxy-3-methylbut-2-en-1-yl diphosphate reductase: ispH.
Menaquinone <=> Menaquinol. Menaquinone + H+ + NADH <=> Menaquinol + NAD+ (R02964, EC 1.6.5.2). Catalysed by NAD(P)H dehydrogenase (quinone): BV455_01210.
Phylloquinol <=> Phylloquinone. Phylloquinone + NADH + H+ <=> Phylloquinol + NAD+ (R03816, EC 1.6.5.2). Catalysed by NAD(P)H dehydrogenase (quinone): BV455_01210.
L-Valine <=> 3-Methyl-2-oxobutanoic acid. L-Valine + H2O + NAD+ <=> 3-Methyl-2-oxobutanoic acid + Ammonia + NADH + H+ (R01434, EC 1.4.1.9). Catalysed by leucine dehydrogenase: ldh_2 (BV455_03043).
L-Isoleucine <=> (S)-3-Methyl-2-oxopentanoic acid. L-Isoleucine + NAD+ + H2O <=> (S)-3-Methyl-2-oxopentanoic acid + Ammonia + NADH + H+ (R02196, EC 1.4.1.9). Catalysed by leucine dehydrogenase: ldh_2.
2-Oxoglutarate <=> Succinyl-CoA. 2 Reduced ferredoxin + Succinyl-CoA + CO2 + 2 H+ <=> 2 Oxidized ferredoxin + 2-Oxoglutarate + CoA (R01197, EC 1.2.7.11, 1.2.7.3). Catalysed by 2-oxoglutarate/2-oxoacid ferredoxin oxidoreductase subunit alpha: korA; 2-oxoglutarate/2-oxoacid ferredoxin oxidoreductase subunit beta: korB.
2-Oxoglutarate <=> Succinyl-CoA. 2-Oxoglutarate + CoA + NAD+ <=> Succinyl-CoA + CO2 + NADH + H+ (R08549, EC 1.2.1.105). Catalysed by 2-oxoglutarate dehydrogenase E1 component: odhA (BV455_00851); dihydrolipoyl dehydrogenase: pdhD_1, pdhD_2, pdhD_3; 2-oxoglutarate dehydrogenase E2 component (dihydrolipoamide succinyltransferase): odhB (BV455_00850).
L-Glutamate <=> 2-Oxoglutarate. 2 L-Glutamate + NADP+ <=> L-Glutamine + 2-Oxoglutarate + NADPH + H+ (R00114, EC 1.4.1.13). Catalysed by glutamate synthase (NADPH) large chain: gltA_1 (BV455_00408), gltB_2 (BV455_01265); glutamate synthase (NADPH) small chain: gltB_1 (BV455_00407).
L-Glutamate <=> L-Glutamyl 5-phosphate. ATP + L-Glutamate <=> ADP + L-Glutamyl 5-phosphate (R00239, EC 2.7.2.11). Catalysed by glutamate 5-kinase: proB (BV455_03355).
L-Glutamate <=> N-Acetyl-L-glutamate. Acetyl-CoA + L-Glutamate <=> CoA + N-Acetyl-L-glutamate (R00259, EC 2.3.1.1). Catalysed by glutamate N-acetyltransferase / amino-acid N-acetyltransferase: argJ (BV455_01007).
N-Acetyl-L-glutamate <=> N-Acetyl-L-glutamate 5-phosphate. ATP + N-Acetyl-L-glutamate <=> ADP + N-Acetyl-L-glutamate 5-phosphate (R02649, EC 2.7.2.8). Catalysed by acetylglutamate kinase: argB (BV455_01006).
Uroporphyrinogen I <=> Coproporphyrinogen I. Uroporphyrinogen I <=> Coproporphyrinogen I + 4 CO2 (R04972, EC 4.1.1.37). Catalysed by uroporphyrinogen decarboxylase: hemE.
Coproporphyrinogen III <=> Coproporphyrin III. Coproporphyrinogen III + 3 Oxygen <=> Coproporphyrin III + 3 Hydrogen peroxide (R04178, EC 1.3.3.15). Catalysed by protoporphyrinogen/coproporphyrinogen III oxidase: hemY.
Heme <=> Heme O. Heme + H2O + trans,trans-Farnesyl diphosphate <=> Heme O + Diphosphate (R07411, EC 2.5.1.141). Catalysed by heme o synthase: ctaB2 (BV455_00784).
Heme O <=> Heme A. Heme O + H2O + 2 Acceptor <=> Heme A + 2 Reduced acceptor (R07412, EC 1.17.99.9). Catalysed by heme a synthase: ctaA (BV455_00785).
3-Phospho-D-glycerate <=> 3-Phospho-D-glyceroyl phosphate. ATP + 3-Phospho-D-glycerate <=> ADP + 3-Phospho-D-glyceroyl phosphate (R01512, EC 2.7.2.3). Catalysed by phosphoglycerate kinase: pgk (BV455_02238).
3-Phospho-D-glycerate <=> 3-Phosphonooxypyruvate. 3-Phospho-D-glycerate + NAD+ <=> 3-Phosphonooxypyruvate + NADH + H+ (R01513, EC 1.1.1.95). Catalysed by D-3-phosphoglycerate dehydrogenase / 2-oxoglutarate reductase: serA (BV455_03158), hprA (BV455_03539).
L-Serine <=> Pyruvate. L-Serine <=> Pyruvate + Ammonia (R00220, EC 4.3.1.17, 4.3.1.19). Catalysed by L-serine dehydratase: sdhA (BV455_00688), sdhB (BV455_00689); threonine dehydratase: tdcB (BV455_00125), ilvA (BV455_03740).
O-Phospho-L-serine <=> 3-Phosphonooxypyruvate. O-Phospho-L-serine + 2-Oxoglutarate <=> 3-Phosphonooxypyruvate + L-Glutamate (R04173, EC 2.6.1.52). Catalysed by phosphoserine aminotransferase: serC (BV455_01107).
L-Cystathionine <=> L-Cysteine. L-Cystathionine + H2O <=> L-Cysteine + Ammonia + 2-Oxobutanoate (R01001, EC 4.4.1.1). Catalysed by cystathionine gamma-lyase: metB (BV455_00419); cystathionine gamma-lyase / homocysteine desulfhydrase: mccB (BV455_02801).
L-Cystathionine <=> L-Homocysteine. L-Cystathionine + H2O <=> L-Homocysteine + Ammonia + Pyruvate (R01286, EC 4.4.1.13). Catalysed by cysteine-S-conjugate beta-lyase: metC (BV455_00944); cysteine-S-conjugate beta-lyase: patB (BV455_02380).
L-Homocysteine <=> L-Methionine. 5-Methyltetrahydrofolate + L-Homocysteine <=> Tetrahydrofolate + L-Methionine (R00946, EC 2.1.1.13). Catalysed by 5-methyltetrahydrofolate--homocysteine methyltransferase: metH_1 (BV455_01045), metH_2 (BV455_02251); methionine synthase / methylenetetrahydrofolate reductase (NADH): yitJ_1 (BV455_01044), yitJ_2 (BV455_02252).
2-(2'-Methylthio)ethylmalic acid <=> 3-(2'-Methylthio)ethylmalic acid (R08620, EC 4.2.1.170). Catalysed by 3-isopropylmalate/(R)-2-methylmalate dehydratase large subunit: leuC.
2-Oxo-5-methylthiopentanoic acid <=> Homomethionine. 2-Oxo-5-methylthiopentanoic acid + L-Amino acid <=> Homomethionine + 2-Oxo acid (R08622, EC 2.6.1.-). Catalysed by branched-chain amino acid aminotransferase: ilvE.
D-Glycerate <=> 2-Phospho-D-glycerate. D-Glycerate + ATP <=> 2-Phospho-D-glycerate + ADP (R08572, EC 2.7.1.165). Catalysed by glycerate 2-kinase: garK (BV455_01824).
2-Phospho-D-glycerate <=> Phosphoenolpyruvate. 2-Phospho-D-glycerate <=> Phosphoenolpyruvate + H2O (R00658, EC 4.2.1.11). Catalysed by enolase 1/2/3: eno (BV455_02241).
2-Phospho-D-glycerate <=> 3-Phospho-D-glycerate (R01518, EC 5.4.2.12). Catalysed by 2,3-bisphosphoglycerate-independent phosphoglycerate mutase: gpmI_1 (BV455_02240).
Ammonia <=> L-Glutamine. L-Glutamine + H2O <=> L-Glutamate + Ammonia (R00256, EC 3.5.1.2, 6.3.5.5). Catalysed by glutaminase: glsA (BV455_03316); carbamoyl-phosphate synthase large subunit: carB_1, carB_2; carbamoyl-phosphate synthase small subunit: carA_1, carA_2; phosphoribosylformylglycinamidine synthase subunit PurQ / glutaminase: purQ (BV455_01462).
L-Proline <=> (S)-1-Pyrroline-5-carboxylate. L-Proline + NAD+ <=> (S)-1-Pyrroline-5-carboxylate + NADH + H+ (R01248, EC 1.5.1.2). Catalysed by pyrroline-5-carboxylate reductase: proC_2 (BV455_03076).
L-Proline <=> (S)-1-Pyrroline-5-carboxylate. L-Proline + NADP+ <=> (S)-1-Pyrroline-5-carboxylate + NADPH + H+ (R01251, EC 1.5.1.2). Catalysed by pyrroline-5-carboxylate reductase: proC_2.
L-Proline <=> (S)-1-Pyrroline-5-carboxylate. L-Proline + Quinone <=> (S)-1-Pyrroline-5-carboxylate + Hydroquinone (R01253, EC 1.5.5.2). Catalysed by proline dehydrogenase: fadM (BV455_02306).
ATP + Glycerol <=> ADP + sn-Glycerol 3-phosphate (R00847, EC 2.7.1.30). Catalysed by glycerol kinase: glpK (BV455_00488).
Links D-Glyceraldehyde and D-Glycerate. D-Glyceraldehyde + NAD+ + H2O <=> D-Glycerate + NADH + H+ (R01752, EC 1.2.1.3). Catalysed by aldehyde dehydrogenase (NAD+): gbsA_1, betB, aldY.
CDP-diacylglycerol <=> Phosphatidylserine. CDP-diacylglycerol + L-Serine <=> CMP + Phosphatidylserine (R01800, EC 2.7.8.8). Catalysed by CDP-diacylglycerol---serine O-phosphatidyltransferase: pcs (BV455_02810).
Phosphatidylserine <=> Phosphatidylethanolamine. Phosphatidylserine <=> Phosphatidylethanolamine + CO2 (R02055, EC 4.1.1.65). Catalysed by phosphatidylserine decarboxylase: psd (BV455_02811).
Phosphatidate <=> CDP-diacylglycerol. CTP + Phosphatidate <=> Diphosphate + CDP-diacylglycerol (R01799, EC 2.7.7.41). Catalysed by phosphatidate cytidylyltransferase: cdsA (BV455_00619).
